The Consensus Genome-Scale Metabolic Model of Yeast (hongzhonglu/digital_cell_course): Phenylalanine metabolism
Organism: Saccharomyces cerevisiae S288C
7 reactions and 11 genes.

reaction | equation | compartment | EC | gene rule | PMID
r_0169: aldehyde dehydrogenase (2-phenylethanol, NAD) | H+ + NADH + phenylacetaldehyde → 2-phenylethanol + NAD | cytoplasm | 1.1.1.-, 1.1.1.1, 1.1.1.284 | ADH5 [YBR145W] or SFA1 [YDL168W] or ADH1 [YOL086C] | 12702265
r_0170: aldehyde dehydrogenase (2-phenylethanol, NAD) | H+ + NADH + phenylacetaldehyde → 2-phenylethanol + NAD | mitochondrion | 1.1.1.1 | ADH4 [YGL256W] or ADH3 [YMR083W] | 12499363
r_0171: aldehyde dehydrogenase (2-phenylethanol, NADP) | H+ + NADPH + phenylacetaldehyde → 2-phenylethanol + NADP(+) | cytoplasm | 1.1.1.2 | ADH7 [YCR105W] or ADH6 [YMR318C] | 11742541, 12423374
r_0185: aldehyde dehydrogenase (phenylacetaldehyde, NAD) | H2O + NAD + phenylacetaldehyde → 2 H+ + NADH + phenylacetic acid | cytoplasm | 1.2.1.3 | ALD3 [YMR169C] or ALD2 [YMR170C] | 8801420
r_4568: R06790 | H+ + phenylacetic acid → 4-hydroxyphenyl acetate | cytoplasm | - | - | -
r_4340: D-amino-acid N-acetyltransferase HPA3 (DNT) (EC 2.3.1.36) (EC 2.3.1.48) (Histone and other protein acetyltransferase 3) | acetyl-CoA + [protein]-L-lysine ⇌ CoA + H+ + [protein]-N(6)-acetyl-L-lysine | cytoplasm | 2.3.1.36, 2.3.1.48 | HPA3 [YEL066W] | -
r_4751: D-phenylalanine N-acetyltransferase | acetyl-CoA + D-phenylalanine → CoA + N-acetyl-D-phenylalanine | cytoplasm | 2.3.1.36 | HPA3 [YEL066W] or HPA2 [YPR193C] | -